Reactions with no subsystem in Komagataella phaffii GS115 (part 51 of 129)
Subsystem of modelPP_EST (edkerk/pcSecYeastSpecies), a genome-scale metabolic model of Komagataella phaffii GS115. It holds 18090 reactions and 849 genes.

reaction | equation | compartment | EC | gene rule | PMID
sec_Arf1p_Sec3p_Sec5p_Sec6p_Sec8p_Sec10p_Sec15p_Exo70p_Exo84p_Sec4p_Chc1p_Clc1p_complex_formation | PAS_chr3_1229_folding [vacuole] + PAS_chr2-2_0087_folding [Golgi] + PAS_chr1-4_0158_folding [cytoplasm] + PAS_chr1-4_0546_folding [cytoplasm] + PAS_chr1-4_0550_folding [cytoplasm] + PAS_chr1-4_0452_folding [cytoplasm] + PAS_chr2-1_0039_folding [vacuole] + PAS_chr1-4_0334_folding [cytoplasm] + PAS_chr2-1_0297_folding [cytoplasm] + PAS_chr4_0695_folding [cytoplasm] + PAS_chr4_0078_folding [cytoplasm] + PAS_chr3_0143_folding [cytoplasm] → sec_Arf1p_Sec3p_Sec5p_Sec6p_Sec8p_Sec10p_Sec15p_Exo70p_Exo84p_Sec4p_Chc1p_Clc1p_complex [cytoplasm] | several | - | - | -
PAS_chr2-1_0039_misfold_v: PAS_chr2-1_0039 Misfolding | PAS_chr2-1_0039_folding → PAS_chr2-1_0039_misfolding | vacuole | - | - | -
PAS_chr2-1_0039_degradation_misfolding_v: PAS_chr2-1_0039 Misfolding | PAS_chr2-1_0039_misfolding → PAS_chr2-1_0039_subunit | vacuole | - | - | -
PAS_chr2-1_0287_degradation_misfolding_c | PAS_chr2-1_0287_misfolding → PAS_chr2-1_0287_subunit | cytoplasm | - | - | -
r_PAS_chr2-1_0287_subunit_degradation | 405 H2O + 405 ATP + PAS_chr2-1_0287_subunit → 405 H+ + 405 Phosphate + 13 L-Glutamine + 10 L-Glutamate + 405 ADP + 9 L-Methionine + 24 L-Serine + 14 L-Alanine + 9 L-Aspartate + 22 Glycine + 13 L-Asparagine + 14 L-Arginine + 5 L-Tryptophan + 28 L-Phenylalanine + 17 L-Lysine + 19 L-Tyrosine + 15 L-Threonine + 37 L-Leucine + 4 L-Histidine + 25 L-Valine + 11 L-Proline + 24 L-Isoleucine | cytoplasm | - | - | -
PAS_chr2-1_0287_GLNG_Golgi_N_linked_glycosylation_I_sec_Och1p_complex: PAS chr2-1 0287 OG M1 M8 GLNG Golgi N linked glycosylation I sec Och1p complex | GDP-D-mannose + PAS_chr2-1_0287_OG_M1_M8 → GDP + PAS_chr2-1_0287_OG_M1_M8_GNG_G1 | Golgi | - | - | -
PAS_chr2-1_0287_GLNG_Golgi_N_linked_glycosylation_II_sec_MPOLI_complex: PAS chr2-1 0287 OG M1 M8 GLNG Golgi N linked glycosylation II sec MPOLI complex | 1.8 GDP-D-mannose + PAS_chr2-1_0287_OG_M1_M8_GNG_G1 → 1.8 GDP + PAS_chr2-1_0287_OG_M1_M8_GNG_G2 | Golgi | - | - | -
PAS_chr2-1_0287_GLNG_Golgi_N_linked_glycosylation_III_sec_MPoLII_complex: PAS chr2-1 0287 OG M1 M8 GLNG Golgi N linked glycosylation III sec MPoLII complex | 6 GDP-D-mannose + PAS_chr2-1_0287_OG_M1_M8_GNG_G2 → 6 GDP + PAS_chr2-1_0287_OG_M1_M8_GNG_G3 | Golgi | - | - | -
PAS_chr2-1_0287_GLNG_Golgi_N_linked_glycosylation_II_sec_Mnn2pA_complex: PAS chr2-1 0287 OG M1 M8 GLNG Golgi N linked glycosylation II sec Mnn2pA complex | 0.2 GDP-D-mannose + PAS_chr2-1_0287_OG_M1_M8_GNG_G3 → 0.2 GDP + PAS_chr2-1_0287_OG_M1_M8_GNG_G4 | Golgi | - | - | -
PAS_chr2-1_0287_GLOG_Golgi_O_linked_manosylation_I_sec_KTR_complex: PAS chr2-1 0287 OG M1 M8 GNG G4 GLOG Golgi O linked manosylation I sec KTR complex | 2 GDP-D-mannose + PAS_chr2-1_0287_OG_M1_M8_GNG_G4 → 2 GDP + PAS_chr2-1_0287_OG_M1_M8_GNG_G4_GOG_G1 | Golgi | - | - | -
PAS_chr2-1_0287_Mature: PAS_chr2-1_0287_OG_M1_M8_GNG_G4_GOG_G1 Mature | PAS_chr2-1_0287_OG_M1_M8_GNG_G4_GOG_G1 → PAS_chr2-1_0287_OG_M1_M8_GNG_G4_GOG_G1_mature | Golgi | - | - | -
PAS_chr2-1_0287_GLNG_Golgi_N_linked_glycosylation_II_sec_Mnn2pB_complex: PAS chr2-1 0287 OG M1 M8 GLNG Golgi N linked glycosylation II sec Mnn2pB complex | 0.2 GDP-D-mannose + PAS_chr2-1_0287_OG_M1_M8_GNG_G3 → 0.2 GDP + PAS_chr2-1_0287_OG_M1_M8_GNG_G4 | Golgi | - | - | -
PAS_chr2-1_0287_GLNG_Golgi_N_linked_glycosylation_II_sec_Mnn2pC_complex: PAS chr2-1 0287 OG M1 M8 GLNG Golgi N linked glycosylation II sec Mnn2pC complex | 0.2 GDP-D-mannose + PAS_chr2-1_0287_OG_M1_M8_GNG_G3 → 0.2 GDP + PAS_chr2-1_0287_OG_M1_M8_GNG_G4 | Golgi | - | - | -
PAS_chr2-1_0379_degradation_misfolding_c | PAS_chr2-1_0379_misfolding → PAS_chr2-1_0379_subunit | cytoplasm | - | - | -
r_PAS_chr2-1_0379_subunit_degradation | 725 H2O + 725 ATP + PAS_chr2-1_0379_subunit → 725 H+ + 725 Phosphate + 22 L-Glutamine + 35 L-Glutamate + 725 ADP + 8 L-Methionine + 50 L-Serine + 29 L-Alanine + 39 L-Aspartate + 41 Glycine + 28 L-Asparagine + 17 L-Arginine + 4 L-Tryptophan + 26 L-Phenylalanine + 52 L-Lysine + 12 L-Tyrosine + 42 L-Threonine + 4 L-Cysteine + 56 L-Leucine + 7 L-Histidine + 43 L-Valine + 16 L-Proline + 28 L-Isoleucine | cytoplasm | - | - | -
PAS_chr2-1_0379_GLNG_Golgi_N_linked_glycosylation_I_sec_Och1p_complex: PAS chr2-1 0379 M8 GLNG Golgi N linked glycosylation I sec Och1p complex | 2 GDP-D-mannose + PAS_chr2-1_0379_M8 → 2 GDP + PAS_chr2-1_0379_M8_GNG_G1 | Golgi | - | - | -
PAS_chr2-1_0379_GLNG_Golgi_N_linked_glycosylation_II_sec_MPOLI_complex: PAS chr2-1 0379 M8 GLNG Golgi N linked glycosylation II sec MPOLI complex | 3.6 GDP-D-mannose + PAS_chr2-1_0379_M8_GNG_G1 → 3.6 GDP + PAS_chr2-1_0379_M8_GNG_G2 | Golgi | - | - | -
PAS_chr2-1_0379_GLNG_Golgi_N_linked_glycosylation_III_sec_MPoLII_complex: PAS chr2-1 0379 M8 GLNG Golgi N linked glycosylation III sec MPoLII complex | 12 GDP-D-mannose + PAS_chr2-1_0379_M8_GNG_G2 → 12 GDP + PAS_chr2-1_0379_M8_GNG_G3 | Golgi | - | - | -
PAS_chr2-1_0379_GLNG_Golgi_N_linked_glycosylation_II_sec_Mnn2pA_complex: PAS chr2-1 0379 M8 GLNG Golgi N linked glycosylation II sec Mnn2pA complex | 0.4 GDP-D-mannose + PAS_chr2-1_0379_M8_GNG_G3 → 0.4 GDP + PAS_chr2-1_0379_M8_GNG_G4 | Golgi | - | - | -
PAS_chr2-1_0379_Mature: PAS_chr2-1_0379_M8_GNG_G4 Mature | PAS_chr2-1_0379_M8_GNG_G4 → PAS_chr2-1_0379_M8_GNG_G4_mature | Golgi | - | - | -
PAS_chr2-1_0379_GLNG_Golgi_N_linked_glycosylation_II_sec_Mnn2pB_complex: PAS chr2-1 0379 M8 GLNG Golgi N linked glycosylation II sec Mnn2pB complex | 0.4 GDP-D-mannose + PAS_chr2-1_0379_M8_GNG_G3 → 0.4 GDP + PAS_chr2-1_0379_M8_GNG_G4 | Golgi | - | - | -
PAS_chr2-1_0379_GLNG_Golgi_N_linked_glycosylation_II_sec_Mnn2pC_complex: PAS chr2-1 0379 M8 GLNG Golgi N linked glycosylation II sec Mnn2pC complex | 0.4 GDP-D-mannose + PAS_chr2-1_0379_M8_GNG_G3 → 0.4 GDP + PAS_chr2-1_0379_M8_GNG_G4 | Golgi | - | - | -
PAS_chr2-1_0417_degradation_misfolding_c | PAS_chr2-1_0417_misfolding → PAS_chr2-1_0417_subunit | cytoplasm | - | - | -
r_PAS_chr2-1_0417_subunit_degradation | 763 H2O + 763 ATP + PAS_chr2-1_0417_subunit → 763 H+ + 763 Phosphate + 14 L-Glutamine + 39 L-Glutamate + 763 ADP + 11 L-Methionine + 48 L-Serine + 22 L-Alanine + 35 L-Aspartate + 25 Glycine + 37 L-Asparagine + 25 L-Arginine + 9 L-Tryptophan + 27 L-Phenylalanine + 35 L-Lysine + 27 L-Tyrosine + 44 L-Threonine + 8 L-Cysteine + 61 L-Leucine + 11 L-Histidine + 40 L-Valine + 38 L-Proline + 32 L-Isoleucine | cytoplasm | - | - | -
PAS_chr2-1_0417_GLNG_Golgi_N_linked_glycosylation_I_sec_Och1p_complex: PAS chr2-1 0417 OG M1 M8 GLNG Golgi N linked glycosylation I sec Och1p complex | 2 GDP-D-mannose + PAS_chr2-1_0417_OG_M1_M8 → 2 GDP + PAS_chr2-1_0417_OG_M1_M8_GNG_G1 | Golgi | - | - | -
PAS_chr2-1_0417_GLNG_Golgi_N_linked_glycosylation_II_sec_MPOLI_complex: PAS chr2-1 0417 OG M1 M8 GLNG Golgi N linked glycosylation II sec MPOLI complex | 3.6 GDP-D-mannose + PAS_chr2-1_0417_OG_M1_M8_GNG_G1 → 3.6 GDP + PAS_chr2-1_0417_OG_M1_M8_GNG_G2 | Golgi | - | - | -
PAS_chr2-1_0417_GLNG_Golgi_N_linked_glycosylation_III_sec_MPoLII_complex: PAS chr2-1 0417 OG M1 M8 GLNG Golgi N linked glycosylation III sec MPoLII complex | 12 GDP-D-mannose + PAS_chr2-1_0417_OG_M1_M8_GNG_G2 → 12 GDP + PAS_chr2-1_0417_OG_M1_M8_GNG_G3 | Golgi | - | - | -
PAS_chr2-1_0417_GLNG_Golgi_N_linked_glycosylation_II_sec_Mnn2pA_complex: PAS chr2-1 0417 OG M1 M8 GLNG Golgi N linked glycosylation II sec Mnn2pA complex | 0.4 GDP-D-mannose + PAS_chr2-1_0417_OG_M1_M8_GNG_G3 → 0.4 GDP + PAS_chr2-1_0417_OG_M1_M8_GNG_G4 | Golgi | - | - | -
PAS_chr2-1_0417_GLOG_Golgi_O_linked_manosylation_I_sec_KTR_complex: PAS chr2-1 0417 OG M1 M8 GNG G4 GLOG Golgi O linked manosylation I sec KTR complex | 2 GDP-D-mannose + PAS_chr2-1_0417_OG_M1_M8_GNG_G4 → 2 GDP + PAS_chr2-1_0417_OG_M1_M8_GNG_G4_GOG_G1 | Golgi | - | - | -
PAS_chr2-1_0417_Mature: PAS_chr2-1_0417_OG_M1_M8_GNG_G4_GOG_G1 Mature | PAS_chr2-1_0417_OG_M1_M8_GNG_G4_GOG_G1 → PAS_chr2-1_0417_OG_M1_M8_GNG_G4_GOG_G1_mature | Golgi | - | - | -
PAS_chr2-1_0417_GLNG_Golgi_N_linked_glycosylation_II_sec_Mnn2pB_complex: PAS chr2-1 0417 OG M1 M8 GLNG Golgi N linked glycosylation II sec Mnn2pB complex | 0.4 GDP-D-mannose + PAS_chr2-1_0417_OG_M1_M8_GNG_G3 → 0.4 GDP + PAS_chr2-1_0417_OG_M1_M8_GNG_G4 | Golgi | - | - | -
PAS_chr2-1_0417_GLNG_Golgi_N_linked_glycosylation_II_sec_Mnn2pC_complex: PAS chr2-1 0417 OG M1 M8 GLNG Golgi N linked glycosylation II sec Mnn2pC complex | 0.4 GDP-D-mannose + PAS_chr2-1_0417_OG_M1_M8_GNG_G3 → 0.4 GDP + PAS_chr2-1_0417_OG_M1_M8_GNG_G4 | Golgi | - | - | -
PAS_chr2-1_0433_misfold_ERAD_sec_Kar2p_complex: PAS chr2-1 0433 ERAD misfold sec Kar2p complex | 5 ATP + 5 H2O + PAS_chr2-1_0433 → 5 ADP + 5 Phosphate + 5 H+ + PAS_chr2-1_0433_misf | endoplasmic reticulum | - | - | -
PAS_chr2-1_0433_ERAD2B | PAS_chr2-1_0433_misf → PAS_chr2-1_0433_misf_G1 | endoplasmic reticulum | - | - | -
PAS_chr2-1_0433_ERAD3B: PAS_chr2-1_0433_ER no real function3 | PAS_chr2-1_0433_misf_G1 → PAS_chr2-1_0433_misf_G2 | endoplasmic reticulum | - | - | -
PAS_chr2-1_0433_ERAD4B: PAS_chr2-1_0433_ER no real function4 | PAS_chr2-1_0433_misf_G2 → PAS_chr2-1_0433_misf_G3 | endoplasmic reticulum | - | - | -
PAS_chr2-1_0433_ERAD5B: PAS chr2-1 0433 GPImisfoldII | PAS_chr2-1_0433_misf_G3 → PAS_chr2-1_0433_misf_G4 | endoplasmic reticulum | - | - | -
PAS_chr2-1_0433_ERADM_sec_Ubc6p_Ubc7p_Hrd1p_Hrd3p_Der1p_complex: PAS chr2-1 0433 sec Ubc6p Ubc7p Hrd1p Hrd3p Der1p complex | PAS_chr2-1_0433_misf_G4 → PAS_chr2-1_0433_misf_G5 | endoplasmic reticulum | - | - | -
PAS_chr2-1_0433_ERADM2_sec_Ubc6p_Ubc7p_Doa10p_complex | PAS_chr2-1_0433_misf_G4 → PAS_chr2-1_0433_misf_G5 | endoplasmic reticulum | - | - | -
PAS_chr2-1_0433_cycle_accumulation | PAS_chr2-1_0433_misf → PAS_chr2-1_0433_misf2 | endoplasmic reticulum | - | - | -
PAS_chr2-1_0433_cycle_accumulation_sec_acc_Kar2p_complex: PAS chr2-1 0433 cycle accumulation sec acc kar2p complex | 50 ATP + 50 H2O + PAS_chr2-1_0433_misf2 → 50 ADP + 50 Phosphate + 50 H+ + PAS_chr2-1_0433_misfolding_acc | endoplasmic reticulum | - | - | -
PAS_chr2-1_0433_ERAD7C_sec_Dsk2p_Rad23p_Uba1p_complex: PAS chr2-1 0433 ERAD sec Dsk2p Rad23p Uba1p complex | PAS_chr2-1_0433_misf_G6 → PAS_chr2-1_0433_misfolding | cytoplasm | - | - | -
PAS_chr2-1_0433_degradation_misfolding_c | PAS_chr2-1_0433_misfolding → PAS_chr2-1_0433_subunit | cytoplasm | - | - | -
r_PAS_chr2-1_0433_subunit_degradation | 222 H2O + 222 ATP + PAS_chr2-1_0433_subunit → 222 H+ + 222 Phosphate + 12 L-Glutamine + 18 L-Glutamate + 222 ADP + 3 L-Methionine + 4 L-Serine + 13 L-Alanine + 7 L-Aspartate + 5 Glycine + 5 L-Asparagine + 13 L-Arginine + 2 L-Tryptophan + 8 L-Phenylalanine + 15 L-Lysine + 7 L-Tyrosine + 5 L-Threonine + L-Cysteine + 21 L-Leucine + 8 L-Valine + 8 L-Proline + 17 L-Isoleucine | cytoplasm | - | - | -
PAS_chr2-1_0433_COPII_TransM_ERGL1B_sec_Sec12p_Sar1p_Sec23p_Sec24p_Bet1p_Bos1p_complex: PAS_chr2-1_0433_COPII_TransM_ERGL1B_sec_Sec12p_Sar1p_Sec23p_Sec24p_Bet1p_Bos1p_complex Pre budding complex forming for soluble proteins | H2O + GTP + PAS_chr2-1_0433 → Phosphate + H+ + GDP + PAS_chr2-1_0433_COP_coated | endoplasmic reticulum | - | - | -
PAS_chr2-1_0433_COPII_TransM_ERGL1B_sec_Sec12p_Sar1p_Shl23p_Lst1p_Bet1p_Bos1p_complex: PAS_chr2-1_0433_COPII_TransM_ERGL1B_sec_Sec12p_Sar1p_Shl23p_Lst1p_Bet1p_Bos1p_complex Pre budding complex forming for soluble proteins | H2O + GTP + PAS_chr2-1_0433 → Phosphate + H+ + GDP + PAS_chr2-1_0433_COP_coated | endoplasmic reticulum | - | - | -
PAS_chr2-1_0433_Mature: PAS_chr2-1_0433 Mature | PAS_chr2-1_0433 → PAS_chr2-1_0433_mature | Golgi | - | - | -
PAS_chr2-1_0546_misfold_ERAD_sec_Kar2p_complex: PAS chr2-1 0546 ERAD misfold sec Kar2p complex | 6 ATP + 6 H2O + PAS_chr2-1_0546 → 6 ADP + 6 Phosphate + 6 H+ + PAS_chr2-1_0546_misf | endoplasmic reticulum | - | - | -
PAS_chr2-1_0546_ERAD2B | PAS_chr2-1_0546_misf → PAS_chr2-1_0546_misf_G1 | endoplasmic reticulum | - | - | -
PAS_chr2-1_0546_ERAD3B: PAS_chr2-1_0546_ER no real function3 | PAS_chr2-1_0546_misf_G1 → PAS_chr2-1_0546_misf_G2 | endoplasmic reticulum | - | - | -
PAS_chr2-1_0546_ERAD4B: PAS_chr2-1_0546_ER no real function4 | PAS_chr2-1_0546_misf_G2 → PAS_chr2-1_0546_misf_G3 | endoplasmic reticulum | - | - | -
PAS_chr2-1_0546_ERAD5B: PAS chr2-1 0546 GPImisfoldII | PAS_chr2-1_0546_misf_G3 → PAS_chr2-1_0546_misf_G4 | endoplasmic reticulum | - | - | -
PAS_chr2-1_0546_ERADM_sec_Ubc6p_Ubc7p_Hrd1p_Hrd3p_Der1p_complex: PAS chr2-1 0546 sec Ubc6p Ubc7p Hrd1p Hrd3p Der1p complex | PAS_chr2-1_0546_misf_G4 → PAS_chr2-1_0546_misf_G5 | endoplasmic reticulum | - | - | -
PAS_chr2-1_0546_ERADM2_sec_Ubc6p_Ubc7p_Doa10p_complex | PAS_chr2-1_0546_misf_G4 → PAS_chr2-1_0546_misf_G5 | endoplasmic reticulum | - | - | -
PAS_chr2-1_0546_cycle_accumulation | PAS_chr2-1_0546_misf → PAS_chr2-1_0546_misf2 | endoplasmic reticulum | - | - | -
PAS_chr2-1_0546_cycle_accumulation_sec_acc_Kar2p_complex: PAS chr2-1 0546 cycle accumulation sec acc kar2p complex | 60 ATP + 60 H2O + PAS_chr2-1_0546_misf2 → 60 ADP + 60 Phosphate + 60 H+ + PAS_chr2-1_0546_misfolding_acc | endoplasmic reticulum | - | - | -
PAS_chr2-1_0546_ERAD7C_sec_Dsk2p_Rad23p_Uba1p_complex: PAS chr2-1 0546 ERAD sec Dsk2p Rad23p Uba1p complex | PAS_chr2-1_0546_misf_G6 → PAS_chr2-1_0546_misfolding | cytoplasm | - | - | -
PAS_chr2-1_0546_degradation_misfolding_c | PAS_chr2-1_0546_misfolding → PAS_chr2-1_0546_subunit | cytoplasm | - | - | -
r_PAS_chr2-1_0546_subunit_degradation | 261 H2O + 261 ATP + PAS_chr2-1_0546_subunit → 261 H+ + 261 Phosphate + 11 L-Glutamine + 7 L-Glutamate + 261 ADP + 10 L-Methionine + 19 L-Serine + 11 L-Alanine + 5 L-Aspartate + 10 Glycine + 7 L-Asparagine + 10 L-Arginine + 6 L-Tryptophan + 19 L-Phenylalanine + 3 L-Lysine + 9 L-Tyrosine + 6 L-Threonine + 2 L-Cysteine + 26 L-Leucine + 7 L-Histidine + 12 L-Valine + 7 L-Proline + 15 L-Isoleucine | cytoplasm | - | - | -
PAS_chr2-1_0546_COPII_TransM_ERGL1B_sec_Sec12p_Sar1p_Sec23p_Sec24p_Bet1p_Bos1p_complex: PAS_chr2-1_0546_COPII_TransM_ERGL1B_sec_Sec12p_Sar1p_Sec23p_Sec24p_Bet1p_Bos1p_complex Pre budding complex forming for soluble proteins | H2O + GTP + PAS_chr2-1_0546 → Phosphate + H+ + GDP + PAS_chr2-1_0546_COP_coated | endoplasmic reticulum | - | - | -
PAS_chr2-1_0546_COPII_TransM_ERGL1B_sec_Sec12p_Sar1p_Shl23p_Lst1p_Bet1p_Bos1p_complex: PAS_chr2-1_0546_COPII_TransM_ERGL1B_sec_Sec12p_Sar1p_Shl23p_Lst1p_Bet1p_Bos1p_complex Pre budding complex forming for soluble proteins | H2O + GTP + PAS_chr2-1_0546 → Phosphate + H+ + GDP + PAS_chr2-1_0546_COP_coated | endoplasmic reticulum | - | - | -
PAS_chr2-1_0546_Mature: PAS_chr2-1_0546 Mature | PAS_chr2-1_0546 → PAS_chr2-1_0546_mature | Golgi | - | - | -
PAS_chr2-1_0564_misfold_ERAD_sec_Kar2p_complex: PAS chr2-1 0564 ERAD misfold sec Kar2p complex | 6 ATP + 6 H2O + PAS_chr2-1_0564 → 6 ADP + 6 Phosphate + 6 H+ + PAS_chr2-1_0564_misf | endoplasmic reticulum | - | - | -
PAS_chr2-1_0564_ERAD2B | PAS_chr2-1_0564_misf → PAS_chr2-1_0564_misf_G1 | endoplasmic reticulum | - | - | -
PAS_chr2-1_0564_ERAD3B: PAS_chr2-1_0564_ER no real function3 | PAS_chr2-1_0564_misf_G1 → PAS_chr2-1_0564_misf_G2 | endoplasmic reticulum | - | - | -
PAS_chr2-1_0564_ERAD4B: PAS_chr2-1_0564_ER no real function4 | PAS_chr2-1_0564_misf_G2 → PAS_chr2-1_0564_misf_G3 | endoplasmic reticulum | - | - | -
PAS_chr2-1_0564_ERAD5B: PAS chr2-1 0564 GPImisfoldII | PAS_chr2-1_0564_misf_G3 → PAS_chr2-1_0564_misf_G4 | endoplasmic reticulum | - | - | -
PAS_chr2-1_0564_ERADM_sec_Ubc6p_Ubc7p_Hrd1p_Hrd3p_Der1p_complex: PAS chr2-1 0564 sec Ubc6p Ubc7p Hrd1p Hrd3p Der1p complex | PAS_chr2-1_0564_misf_G4 → PAS_chr2-1_0564_misf_G5 | endoplasmic reticulum | - | - | -
PAS_chr2-1_0564_ERADM2_sec_Ubc6p_Ubc7p_Doa10p_complex | PAS_chr2-1_0564_misf_G4 → PAS_chr2-1_0564_misf_G5 | endoplasmic reticulum | - | - | -
PAS_chr2-1_0564_cycle_accumulation | PAS_chr2-1_0564_misf → PAS_chr2-1_0564_misf2 | endoplasmic reticulum | - | - | -
PAS_chr2-1_0564_cycle_accumulation_sec_acc_Kar2p_complex: PAS chr2-1 0564 cycle accumulation sec acc kar2p complex | 60 ATP + 60 H2O + PAS_chr2-1_0564_misf2 → 60 ADP + 60 Phosphate + 60 H+ + PAS_chr2-1_0564_misfolding_acc | endoplasmic reticulum | - | - | -
PAS_chr2-1_0564_ERAD7C_sec_Dsk2p_Rad23p_Uba1p_complex: PAS chr2-1 0564 ERAD sec Dsk2p Rad23p Uba1p complex | PAS_chr2-1_0564_misf_G6 → PAS_chr2-1_0564_misfolding | cytoplasm | - | - | -
PAS_chr2-1_0564_degradation_misfolding_c | PAS_chr2-1_0564_misfolding → PAS_chr2-1_0564_subunit | cytoplasm | - | - | -
r_PAS_chr2-1_0564_subunit_degradation | 254 H2O + 254 ATP + PAS_chr2-1_0564_subunit → 254 H+ + 254 Phosphate + 8 L-Glutamine + 19 L-Glutamate + 254 ADP + 2 L-Methionine + 11 L-Serine + 8 L-Alanine + 10 L-Aspartate + 6 Glycine + 11 L-Asparagine + 12 L-Arginine + 3 L-Tryptophan + 14 L-Phenylalanine + 17 L-Lysine + 7 L-Tyrosine + 14 L-Threonine + 2 L-Cysteine + 18 L-Leucine + 7 L-Histidine + 19 L-Valine + 3 L-Proline + 6 L-Isoleucine | cytoplasm | - | - | -
PAS_chr2-1_0564_COPII_TransM_ERGL1B_sec_Sec12p_Sar1p_Sec23p_Sec24p_Bet1p_Bos1p_complex: PAS_chr2-1_0564_COPII_TransM_ERGL1B_sec_Sec12p_Sar1p_Sec23p_Sec24p_Bet1p_Bos1p_complex Pre budding complex forming for soluble proteins | H2O + GTP + PAS_chr2-1_0564 → Phosphate + H+ + GDP + PAS_chr2-1_0564_COP_coated | endoplasmic reticulum | - | - | -
PAS_chr2-1_0564_COPII_TransM_ERGL1B_sec_Sec12p_Sar1p_Shl23p_Lst1p_Bet1p_Bos1p_complex: PAS_chr2-1_0564_COPII_TransM_ERGL1B_sec_Sec12p_Sar1p_Shl23p_Lst1p_Bet1p_Bos1p_complex Pre budding complex forming for soluble proteins | H2O + GTP + PAS_chr2-1_0564 → Phosphate + H+ + GDP + PAS_chr2-1_0564_COP_coated | endoplasmic reticulum | - | - | -
PAS_chr2-1_0564_Mature: PAS_chr2-1_0564 Mature | PAS_chr2-1_0564 → PAS_chr2-1_0564_mature | Golgi | - | - | -
PAS_chr2-1_0572_degradation_misfolding_c | PAS_chr2-1_0572_misfolding → PAS_chr2-1_0572_subunit | cytoplasm | - | - | -
r_PAS_chr2-1_0572_subunit_degradation | 553 H2O + 553 ATP + PAS_chr2-1_0572_subunit → 553 H+ + 553 Phosphate + 13 L-Glutamine + 36 L-Glutamate + 553 ADP + 11 L-Methionine + 30 L-Serine + 35 L-Alanine + 32 L-Aspartate + 30 Glycine + 21 L-Asparagine + 19 L-Arginine + 4 L-Tryptophan + 15 L-Phenylalanine + 38 L-Lysine + 13 L-Tyrosine + 23 L-Threonine + 3 L-Cysteine + 38 L-Leucine + 4 L-Histidine + 22 L-Valine + 19 L-Proline + 21 L-Isoleucine | cytoplasm | - | - | -
PAS_chr2-1_0572_GLNG_Golgi_N_linked_glycosylation_I_sec_Och1p_complex: PAS chr2-1 0572 M8 GLNG Golgi N linked glycosylation I sec Och1p complex | GDP-D-mannose + PAS_chr2-1_0572_M8 → GDP + PAS_chr2-1_0572_M8_GNG_G1 | Golgi | - | - | -
PAS_chr2-1_0572_GLNG_Golgi_N_linked_glycosylation_II_sec_MPOLI_complex: PAS chr2-1 0572 M8 GLNG Golgi N linked glycosylation II sec MPOLI complex | 1.8 GDP-D-mannose + PAS_chr2-1_0572_M8_GNG_G1 → 1.8 GDP + PAS_chr2-1_0572_M8_GNG_G2 | Golgi | - | - | -
PAS_chr2-1_0572_GLNG_Golgi_N_linked_glycosylation_III_sec_MPoLII_complex: PAS chr2-1 0572 M8 GLNG Golgi N linked glycosylation III sec MPoLII complex | 6 GDP-D-mannose + PAS_chr2-1_0572_M8_GNG_G2 → 6 GDP + PAS_chr2-1_0572_M8_GNG_G3 | Golgi | - | - | -
PAS_chr2-1_0572_GLNG_Golgi_N_linked_glycosylation_II_sec_Mnn2pA_complex: PAS chr2-1 0572 M8 GLNG Golgi N linked glycosylation II sec Mnn2pA complex | 0.2 GDP-D-mannose + PAS_chr2-1_0572_M8_GNG_G3 → 0.2 GDP + PAS_chr2-1_0572_M8_GNG_G4 | Golgi | - | - | -
PAS_chr2-1_0572_Mature: PAS_chr2-1_0572_M8_GNG_G4 Mature | PAS_chr2-1_0572_M8_GNG_G4 → PAS_chr2-1_0572_M8_GNG_G4_mature | Golgi | - | - | -
PAS_chr2-1_0572_GLNG_Golgi_N_linked_glycosylation_II_sec_Mnn2pB_complex: PAS chr2-1 0572 M8 GLNG Golgi N linked glycosylation II sec Mnn2pB complex | 0.2 GDP-D-mannose + PAS_chr2-1_0572_M8_GNG_G3 → 0.2 GDP + PAS_chr2-1_0572_M8_GNG_G4 | Golgi | - | - | -
PAS_chr2-1_0572_GLNG_Golgi_N_linked_glycosylation_II_sec_Mnn2pC_complex: PAS chr2-1 0572 M8 GLNG Golgi N linked glycosylation II sec Mnn2pC complex | 0.2 GDP-D-mannose + PAS_chr2-1_0572_M8_GNG_G3 → 0.2 GDP + PAS_chr2-1_0572_M8_GNG_G4 | Golgi | - | - | -
PAS_chr2-1_0589_degradation_misfolding_c | PAS_chr2-1_0589_misfolding → PAS_chr2-1_0589_subunit | cytoplasm | - | - | -
r_PAS_chr2-1_0589_subunit_degradation | 200 H2O + 200 ATP + PAS_chr2-1_0589_subunit → 200 H+ + 200 Phosphate + 5 L-Glutamine + 10 L-Glutamate + 200 ADP + 2 L-Methionine + 7 L-Serine + 8 L-Alanine + 8 L-Aspartate + 10 Glycine + 11 L-Asparagine + 4 L-Arginine + L-Tryptophan + 7 L-Phenylalanine + 14 L-Lysine + 12 L-Tyrosine + 8 L-Threonine + 20 L-Leucine + 2 L-Histidine + 9 L-Valine + 3 L-Proline + 14 L-Isoleucine | cytoplasm | - | - | -
PAS_chr2-1_0589_GLNG_Golgi_N_linked_glycosylation_I_sec_Och1p_complex: PAS chr2-1 0589 M8 GLNG Golgi N linked glycosylation I sec Och1p complex | GDP-D-mannose + PAS_chr2-1_0589_M8 → GDP + PAS_chr2-1_0589_M8_GNG_G1 | Golgi | - | - | -
PAS_chr2-1_0589_GLNG_Golgi_N_linked_glycosylation_II_sec_MPOLI_complex: PAS chr2-1 0589 M8 GLNG Golgi N linked glycosylation II sec MPOLI complex | 1.8 GDP-D-mannose + PAS_chr2-1_0589_M8_GNG_G1 → 1.8 GDP + PAS_chr2-1_0589_M8_GNG_G2 | Golgi | - | - | -
PAS_chr2-1_0589_GLNG_Golgi_N_linked_glycosylation_III_sec_MPoLII_complex: PAS chr2-1 0589 M8 GLNG Golgi N linked glycosylation III sec MPoLII complex | 6 GDP-D-mannose + PAS_chr2-1_0589_M8_GNG_G2 → 6 GDP + PAS_chr2-1_0589_M8_GNG_G3 | Golgi | - | - | -
PAS_chr2-1_0589_GLNG_Golgi_N_linked_glycosylation_II_sec_Mnn2pA_complex: PAS chr2-1 0589 M8 GLNG Golgi N linked glycosylation II sec Mnn2pA complex | 0.2 GDP-D-mannose + PAS_chr2-1_0589_M8_GNG_G3 → 0.2 GDP + PAS_chr2-1_0589_M8_GNG_G4 | Golgi | - | - | -
PAS_chr2-1_0589_Mature: PAS_chr2-1_0589_M8_GNG_G4 Mature | PAS_chr2-1_0589_M8_GNG_G4 → PAS_chr2-1_0589_M8_GNG_G4_mature | Golgi | - | - | -
PAS_chr2-1_0589_GLNG_Golgi_N_linked_glycosylation_II_sec_Mnn2pB_complex: PAS chr2-1 0589 M8 GLNG Golgi N linked glycosylation II sec Mnn2pB complex | 0.2 GDP-D-mannose + PAS_chr2-1_0589_M8_GNG_G3 → 0.2 GDP + PAS_chr2-1_0589_M8_GNG_G4 | Golgi | - | - | -
PAS_chr2-1_0589_GLNG_Golgi_N_linked_glycosylation_II_sec_Mnn2pC_complex: PAS chr2-1 0589 M8 GLNG Golgi N linked glycosylation II sec Mnn2pC complex | 0.2 GDP-D-mannose + PAS_chr2-1_0589_M8_GNG_G3 → 0.2 GDP + PAS_chr2-1_0589_M8_GNG_G4 | Golgi | - | - | -
PAS_chr2-1_0633_misfold_ERAD_sec_Kar2p_complex: PAS chr2-1 0633 ERAD misfold sec Kar2p complex | 5 ATP + 5 H2O + PAS_chr2-1_0633 → 5 ADP + 5 Phosphate + 5 H+ + PAS_chr2-1_0633_misf | endoplasmic reticulum | - | - | -
PAS_chr2-1_0633_ERAD2B | PAS_chr2-1_0633_misf → PAS_chr2-1_0633_misf_G1 | endoplasmic reticulum | - | - | -
PAS_chr2-1_0633_ERAD3B: PAS_chr2-1_0633_ER no real function3 | PAS_chr2-1_0633_misf_G1 → PAS_chr2-1_0633_misf_G2 | endoplasmic reticulum | - | - | -
PAS_chr2-1_0633_ERAD4B: PAS_chr2-1_0633_ER no real function4 | PAS_chr2-1_0633_misf_G2 → PAS_chr2-1_0633_misf_G3 | endoplasmic reticulum | - | - | -
PAS_chr2-1_0633_ERAD5B: PAS chr2-1 0633 GPImisfoldII | PAS_chr2-1_0633_misf_G3 → PAS_chr2-1_0633_misf_G4 | endoplasmic reticulum | - | - | -
PAS_chr2-1_0633_ERADL_sec_Ubc6p_Ubc7p_Yos9p_Hrd1p_Hrd3p_Der1p_Usa1p_complex: PAS_chr2-1_0633_Survaliancecplx formation of misfoled protein_Yos9p_Hrd3p_Hrd1p_Usa1p_Der1p | PAS_chr2-1_0633_misf_G4 → PAS_chr2-1_0633_misf_G5 | endoplasmic reticulum | - | - | -
PAS_chr2-1_0633_cycle_accumulation | PAS_chr2-1_0633_misf → PAS_chr2-1_0633_misf2 | endoplasmic reticulum | - | - | -
PAS_chr2-1_0633_cycle_accumulation_sec_acc_Kar2p_complex: PAS chr2-1 0633 cycle accumulation sec acc kar2p complex | 50 ATP + 50 H2O + PAS_chr2-1_0633_misf2 → 50 ADP + 50 Phosphate + 50 H+ + PAS_chr2-1_0633_misfolding_acc | endoplasmic reticulum | - | - | -
PAS_chr2-1_0633_ERAD7C_sec_Dsk2p_Rad23p_Uba1p_complex: PAS chr2-1 0633 ERAD sec Dsk2p Rad23p Uba1p complex | PAS_chr2-1_0633_misf_G6 → PAS_chr2-1_0633_misfolding | cytoplasm | - | - | -
PAS_chr2-1_0633_degradation_misfolding_c | PAS_chr2-1_0633_misfolding → PAS_chr2-1_0633_subunit | cytoplasm | - | - | -
r_PAS_chr2-1_0633_subunit_degradation | 236 H2O + 236 ATP + PAS_chr2-1_0633_subunit → 236 H+ + 236 Phosphate + 8 L-Glutamine + 11 L-Glutamate + 236 ADP + 2 L-Methionine + 17 L-Serine + 4 L-Alanine + 11 L-Aspartate + 8 Glycine + 12 L-Asparagine + 10 L-Arginine + 2 L-Tryptophan + 11 L-Phenylalanine + 11 L-Lysine + 6 L-Tyrosine + 14 L-Threonine + 2 L-Cysteine + 10 L-Leucine + 6 L-Histidine + 22 L-Valine + 6 L-Proline + 10 L-Isoleucine | cytoplasm | - | - | -
PAS_chr2-1_0633_COPII_normal_ERGL1A_sec_Sec12p_Sar1p_Sec23p_Sec24p_Erv29p_Bet1p_Bos1p_complex: PAS_chr2-1_0633_s_COPII_normal_ERGL1A_sec_Sec12p_Sar1p_Sec23p_Sec24p_Erv29p_Bet1p_Bos1p_complex Pre budding complex forming for soluble proteins | H2O + GTP + PAS_chr2-1_0633 → Phosphate + H+ + GDP + PAS_chr2-1_0633_COP_coated | endoplasmic reticulum | - | - | -
PAS_chr2-1_0633_COPII_normal_ERGL1A_sec_Sec12p_Sar1p_Shl23p_Lst1p_Erv29p_Bet1p_Bos1p_complex: PAS_chr2-1_0633_s_COPII_normal_ERGL1A_sec_Sec12p_Sar1p_Shl23p_Lst1p_Erv29p_Bet1p_Bos1p_complex Pre budding complex forming for soluble proteins | H2O + GTP + PAS_chr2-1_0633 → Phosphate + H+ + GDP + PAS_chr2-1_0633_COP_coated | endoplasmic reticulum | - | - | -
PAS_chr2-1_0633_Mature: PAS_chr2-1_0633 Mature | PAS_chr2-1_0633 → PAS_chr2-1_0633_mature | Golgi | - | - | -
PAS_chr2-1_0636_degradation_misfolding_c | PAS_chr2-1_0636_misfolding → PAS_chr2-1_0636_subunit | cytoplasm | - | - | -
r_PAS_chr2-1_0636_subunit_degradation | 288 H2O + 288 ATP + PAS_chr2-1_0636_subunit → 288 H+ + 288 Phosphate + 11 L-Glutamine + 13 L-Glutamate + 288 ADP + 5 L-Methionine + 14 L-Serine + 7 L-Alanine + 15 L-Aspartate + 10 Glycine + 20 L-Asparagine + 6 L-Arginine + 2 L-Tryptophan + 14 L-Phenylalanine + 16 L-Lysine + 7 L-Tyrosine + 10 L-Threonine + 4 L-Cysteine + 30 L-Leucine + 7 L-Histidine + 10 L-Valine + 7 L-Proline + 15 L-Isoleucine | cytoplasm | - | - | -
PAS_chr2-1_0636_GLNG_Golgi_N_linked_glycosylation_I_sec_Och1p_complex: PAS chr2-1 0636 M8 GLNG Golgi N linked glycosylation I sec Och1p complex | GDP-D-mannose + PAS_chr2-1_0636_M8 → GDP + PAS_chr2-1_0636_M8_GNG_G1 | Golgi | - | - | -
PAS_chr2-1_0636_GLNG_Golgi_N_linked_glycosylation_II_sec_MPOLI_complex: PAS chr2-1 0636 M8 GLNG Golgi N linked glycosylation II sec MPOLI complex | 1.8 GDP-D-mannose + PAS_chr2-1_0636_M8_GNG_G1 → 1.8 GDP + PAS_chr2-1_0636_M8_GNG_G2 | Golgi | - | - | -
PAS_chr2-1_0636_GLNG_Golgi_N_linked_glycosylation_III_sec_MPoLII_complex: PAS chr2-1 0636 M8 GLNG Golgi N linked glycosylation III sec MPoLII complex | 6 GDP-D-mannose + PAS_chr2-1_0636_M8_GNG_G2 → 6 GDP + PAS_chr2-1_0636_M8_GNG_G3 | Golgi | - | - | -
PAS_chr2-1_0636_GLNG_Golgi_N_linked_glycosylation_II_sec_Mnn2pA_complex: PAS chr2-1 0636 M8 GLNG Golgi N linked glycosylation II sec Mnn2pA complex | 0.2 GDP-D-mannose + PAS_chr2-1_0636_M8_GNG_G3 → 0.2 GDP + PAS_chr2-1_0636_M8_GNG_G4 | Golgi | - | - | -
PAS_chr2-1_0636_Mature: PAS_chr2-1_0636_M8_GNG_G4 Mature | PAS_chr2-1_0636_M8_GNG_G4 → PAS_chr2-1_0636_M8_GNG_G4_mature | Golgi | - | - | -
PAS_chr2-1_0636_GLNG_Golgi_N_linked_glycosylation_II_sec_Mnn2pB_complex: PAS chr2-1 0636 M8 GLNG Golgi N linked glycosylation II sec Mnn2pB complex | 0.2 GDP-D-mannose + PAS_chr2-1_0636_M8_GNG_G3 → 0.2 GDP + PAS_chr2-1_0636_M8_GNG_G4 | Golgi | - | - | -
PAS_chr2-1_0636_GLNG_Golgi_N_linked_glycosylation_II_sec_Mnn2pC_complex: PAS chr2-1 0636 M8 GLNG Golgi N linked glycosylation II sec Mnn2pC complex | 0.2 GDP-D-mannose + PAS_chr2-1_0636_M8_GNG_G3 → 0.2 GDP + PAS_chr2-1_0636_M8_GNG_G4 | Golgi | - | - | -
PAS_chr2-1_0644_misfold_ERAD_sec_Kar2p_complex: PAS chr2-1 0644 ERAD misfold sec Kar2p complex | 7 ATP + 7 H2O + PAS_chr2-1_0644 → 7 ADP + 7 Phosphate + 7 H+ + PAS_chr2-1_0644_misf | endoplasmic reticulum | - | - | -
PAS_chr2-1_0644_ERAD2B | PAS_chr2-1_0644_misf → PAS_chr2-1_0644_misf_G1 | endoplasmic reticulum | - | - | -
PAS_chr2-1_0644_ERAD3B: PAS_chr2-1_0644_ER no real function3 | PAS_chr2-1_0644_misf_G1 → PAS_chr2-1_0644_misf_G2 | endoplasmic reticulum | - | - | -
PAS_chr2-1_0644_ERAD4B: PAS_chr2-1_0644_ER no real function4 | PAS_chr2-1_0644_misf_G2 → PAS_chr2-1_0644_misf_G3 | endoplasmic reticulum | - | - | -
PAS_chr2-1_0644_ERAD5B: PAS chr2-1 0644 GPImisfoldII | PAS_chr2-1_0644_misf_G3 → PAS_chr2-1_0644_misf_G4 | endoplasmic reticulum | - | - | -
PAS_chr2-1_0644_ERADL_sec_Ubc6p_Ubc7p_Yos9p_Hrd1p_Hrd3p_Der1p_Usa1p_complex: PAS_chr2-1_0644_Survaliancecplx formation of misfoled protein_Yos9p_Hrd3p_Hrd1p_Usa1p_Der1p | PAS_chr2-1_0644_misf_G4 → PAS_chr2-1_0644_misf_G5 | endoplasmic reticulum | - | - | -
PAS_chr2-1_0644_cycle_accumulation | PAS_chr2-1_0644_misf → PAS_chr2-1_0644_misf2 | endoplasmic reticulum | - | - | -
PAS_chr2-1_0644_cycle_accumulation_sec_acc_Kar2p_complex: PAS chr2-1 0644 cycle accumulation sec acc kar2p complex | 70 ATP + 70 H2O + PAS_chr2-1_0644_misf2 → 70 ADP + 70 Phosphate + 70 H+ + PAS_chr2-1_0644_misfolding_acc | endoplasmic reticulum | - | - | -
PAS_chr2-1_0644_ERAD7C_sec_Dsk2p_Rad23p_Uba1p_complex: PAS chr2-1 0644 ERAD sec Dsk2p Rad23p Uba1p complex | PAS_chr2-1_0644_misf_G6 → PAS_chr2-1_0644_misfolding | cytoplasm | - | - | -
PAS_chr2-1_0644_degradation_misfolding_c | PAS_chr2-1_0644_misfolding → PAS_chr2-1_0644_subunit | cytoplasm | - | - | -
r_PAS_chr2-1_0644_subunit_degradation | 386 H2O + 386 ATP + PAS_chr2-1_0644_subunit → 386 H+ + 386 Phosphate + 7 L-Glutamine + 26 L-Glutamate + 386 ADP + 3 L-Methionine + 24 L-Serine + 46 L-Alanine + 25 L-Aspartate + 10 Glycine + 13 L-Asparagine + 13 L-Arginine + 3 L-Tryptophan + 16 L-Phenylalanine + 29 L-Lysine + 14 L-Tyrosine + 5 L-Threonine + 6 L-Cysteine + 28 L-Leucine + 3 L-Histidine + 8 L-Valine + 6 L-Proline + 13 L-Isoleucine | cytoplasm | - | - | -
PAS_chr2-1_0644_COPII_normal_ERGL1A_sec_Sec12p_Sar1p_Sec23p_Sec24p_Erv29p_Bet1p_Bos1p_complex: PAS_chr2-1_0644_s_COPII_normal_ERGL1A_sec_Sec12p_Sar1p_Sec23p_Sec24p_Erv29p_Bet1p_Bos1p_complex Pre budding complex forming for soluble proteins | H2O + GTP + PAS_chr2-1_0644 → Phosphate + H+ + GDP + PAS_chr2-1_0644_COP_coated | endoplasmic reticulum | - | - | -
PAS_chr2-1_0644_COPII_normal_ERGL1A_sec_Sec12p_Sar1p_Shl23p_Lst1p_Erv29p_Bet1p_Bos1p_complex: PAS_chr2-1_0644_s_COPII_normal_ERGL1A_sec_Sec12p_Sar1p_Shl23p_Lst1p_Erv29p_Bet1p_Bos1p_complex Pre budding complex forming for soluble proteins | H2O + GTP + PAS_chr2-1_0644 → Phosphate + H+ + GDP + PAS_chr2-1_0644_COP_coated | endoplasmic reticulum | - | - | -
PAS_chr2-1_0644_Mature: PAS_chr2-1_0644 Mature | PAS_chr2-1_0644 → PAS_chr2-1_0644_mature | Golgi | - | - | -
PAS_chr2-1_0699_degradation_misfolding_c | PAS_chr2-1_0699_misfolding → PAS_chr2-1_0699_subunit | cytoplasm | - | - | -
r_PAS_chr2-1_0699_subunit_degradation | 1376 H2O + 1376 ATP + PAS_chr2-1_0699_subunit → 1376 H+ + 1376 Phosphate + 41 L-Glutamine + 52 L-Glutamate + 1376 ADP + 23 L-Methionine + 118 L-Serine + 48 L-Alanine + 42 L-Aspartate + 41 Glycine + 56 L-Asparagine + 43 L-Arginine + 13 L-Tryptophan + 60 L-Phenylalanine + 43 L-Lysine + 46 L-Tyrosine + 54 L-Threonine + 14 L-Cysteine + 137 L-Leucine + 25 L-Histidine + 77 L-Valine + 55 L-Proline + 72 L-Isoleucine | cytoplasm | - | - | -
PAS_chr2-1_0699_GLNG_Golgi_N_linked_glycosylation_I_sec_Och1p_complex: PAS chr2-1 0699 M8 GLNG Golgi N linked glycosylation I sec Och1p complex | 4 GDP-D-mannose + PAS_chr2-1_0699_M8 → 4 GDP + PAS_chr2-1_0699_M8_GNG_G1 | Golgi | - | - | -
PAS_chr2-1_0699_GLNG_Golgi_N_linked_glycosylation_II_sec_MPOLI_complex: PAS chr2-1 0699 M8 GLNG Golgi N linked glycosylation II sec MPOLI complex | 7.2 GDP-D-mannose + PAS_chr2-1_0699_M8_GNG_G1 → 7.2 GDP + PAS_chr2-1_0699_M8_GNG_G2 | Golgi | - | - | -
PAS_chr2-1_0699_GLNG_Golgi_N_linked_glycosylation_III_sec_MPoLII_complex: PAS chr2-1 0699 M8 GLNG Golgi N linked glycosylation III sec MPoLII complex | 24 GDP-D-mannose + PAS_chr2-1_0699_M8_GNG_G2 → 24 GDP + PAS_chr2-1_0699_M8_GNG_G3 | Golgi | - | - | -
PAS_chr2-1_0699_GLNG_Golgi_N_linked_glycosylation_II_sec_Mnn2pA_complex: PAS chr2-1 0699 M8 GLNG Golgi N linked glycosylation II sec Mnn2pA complex | 0.8 GDP-D-mannose + PAS_chr2-1_0699_M8_GNG_G3 → 0.8 GDP + PAS_chr2-1_0699_M8_GNG_G4 | Golgi | - | - | -
PAS_chr2-1_0699_Mature: PAS_chr2-1_0699_M8_GNG_G4 Mature | PAS_chr2-1_0699_M8_GNG_G4 → PAS_chr2-1_0699_M8_GNG_G4_mature | Golgi | - | - | -
PAS_chr2-1_0699_GLNG_Golgi_N_linked_glycosylation_II_sec_Mnn2pB_complex: PAS chr2-1 0699 M8 GLNG Golgi N linked glycosylation II sec Mnn2pB complex | 0.8 GDP-D-mannose + PAS_chr2-1_0699_M8_GNG_G3 → 0.8 GDP + PAS_chr2-1_0699_M8_GNG_G4 | Golgi | - | - | -
PAS_chr2-1_0699_GLNG_Golgi_N_linked_glycosylation_II_sec_Mnn2pC_complex: PAS chr2-1 0699 M8 GLNG Golgi N linked glycosylation II sec Mnn2pC complex | 0.8 GDP-D-mannose + PAS_chr2-1_0699_M8_GNG_G3 → 0.8 GDP + PAS_chr2-1_0699_M8_GNG_G4 | Golgi | - | - | -
PAS_chr2-1_0772_degradation_misfolding_c | PAS_chr2-1_0772_misfolding → PAS_chr2-1_0772_subunit | cytoplasm | - | - | -
r_PAS_chr2-1_0772_subunit_degradation | 564 H2O + 564 ATP + PAS_chr2-1_0772_subunit → 564 H+ + 564 Phosphate + 15 L-Glutamine + 26 L-Glutamate + 564 ADP + 13 L-Methionine + 33 L-Serine + 23 L-Alanine + 31 L-Aspartate + 28 Glycine + 19 L-Asparagine + 19 L-Arginine + 8 L-Tryptophan + 27 L-Phenylalanine + 25 L-Lysine + 17 L-Tyrosine + 19 L-Threonine + 2 L-Cysteine + 45 L-Leucine + 14 L-Histidine + 28 L-Valine + 20 L-Proline + 23 L-Isoleucine | cytoplasm | - | - | -
PAS_chr2-1_0772_GLNG_Golgi_N_linked_glycosylation_I_sec_Och1p_complex: PAS chr2-1 0772 M8 GLNG Golgi N linked glycosylation I sec Och1p complex | GDP-D-mannose + PAS_chr2-1_0772_M8 → GDP + PAS_chr2-1_0772_M8_GNG_G1 | Golgi | - | - | -
PAS_chr2-1_0772_GLNG_Golgi_N_linked_glycosylation_II_sec_MPOLI_complex: PAS chr2-1 0772 M8 GLNG Golgi N linked glycosylation II sec MPOLI complex | 1.8 GDP-D-mannose + PAS_chr2-1_0772_M8_GNG_G1 → 1.8 GDP + PAS_chr2-1_0772_M8_GNG_G2 | Golgi | - | - | -
PAS_chr2-1_0772_GLNG_Golgi_N_linked_glycosylation_III_sec_MPoLII_complex: PAS chr2-1 0772 M8 GLNG Golgi N linked glycosylation III sec MPoLII complex | 6 GDP-D-mannose + PAS_chr2-1_0772_M8_GNG_G2 → 6 GDP + PAS_chr2-1_0772_M8_GNG_G3 | Golgi | - | - | -
PAS_chr2-1_0772_GLNG_Golgi_N_linked_glycosylation_II_sec_Mnn2pA_complex: PAS chr2-1 0772 M8 GLNG Golgi N linked glycosylation II sec Mnn2pA complex | 0.2 GDP-D-mannose + PAS_chr2-1_0772_M8_GNG_G3 → 0.2 GDP + PAS_chr2-1_0772_M8_GNG_G4 | Golgi | - | - | -
PAS_chr2-1_0772_Mature: PAS_chr2-1_0772_M8_GNG_G4 Mature | PAS_chr2-1_0772_M8_GNG_G4 → PAS_chr2-1_0772_M8_GNG_G4_mature | Golgi | - | - | -
PAS_chr2-1_0772_GLNG_Golgi_N_linked_glycosylation_II_sec_Mnn2pB_complex: PAS chr2-1 0772 M8 GLNG Golgi N linked glycosylation II sec Mnn2pB complex | 0.2 GDP-D-mannose + PAS_chr2-1_0772_M8_GNG_G3 → 0.2 GDP + PAS_chr2-1_0772_M8_GNG_G4 | Golgi | - | - | -
PAS_chr2-1_0772_GLNG_Golgi_N_linked_glycosylation_II_sec_Mnn2pC_complex: PAS chr2-1 0772 M8 GLNG Golgi N linked glycosylation II sec Mnn2pC complex | 0.2 GDP-D-mannose + PAS_chr2-1_0772_M8_GNG_G3 → 0.2 GDP + PAS_chr2-1_0772_M8_GNG_G4 | Golgi | - | - | -
PAS_chr2-2_0087_misfold_ERAD_sec_Kar2p_complex: PAS chr2-2 0087 ERAD misfold sec Kar2p complex | 5 ATP + 5 H2O + PAS_chr2-2_0087 → 5 ADP + 5 Phosphate + 5 H+ + PAS_chr2-2_0087_misf | endoplasmic reticulum | - | - | -
PAS_chr2-2_0087_ERAD2B | PAS_chr2-2_0087_misf → PAS_chr2-2_0087_misf_G1 | endoplasmic reticulum | - | - | -
PAS_chr2-2_0087_ERAD3B: PAS_chr2-2_0087_ER no real function3 | PAS_chr2-2_0087_misf_G1 → PAS_chr2-2_0087_misf_G2 | endoplasmic reticulum | - | - | -
PAS_chr2-2_0087_ERAD4B: PAS_chr2-2_0087_ER no real function4 | PAS_chr2-2_0087_misf_G2 → PAS_chr2-2_0087_misf_G3 | endoplasmic reticulum | - | - | -
PAS_chr2-2_0087_ERAD5B: PAS chr2-2 0087 GPImisfoldII | PAS_chr2-2_0087_misf_G3 → PAS_chr2-2_0087_misf_G4 | endoplasmic reticulum | - | - | -
PAS_chr2-2_0087_ERADL_sec_Ubc6p_Ubc7p_Yos9p_Hrd1p_Hrd3p_Der1p_Usa1p_complex: PAS_chr2-2_0087_Survaliancecplx formation of misfoled protein_Yos9p_Hrd3p_Hrd1p_Usa1p_Der1p | PAS_chr2-2_0087_misf_G4 → PAS_chr2-2_0087_misf_G5 | endoplasmic reticulum | - | - | -
PAS_chr2-2_0087_cycle_accumulation | PAS_chr2-2_0087_misf → PAS_chr2-2_0087_misf2 | endoplasmic reticulum | - | - | -
PAS_chr2-2_0087_cycle_accumulation_sec_acc_Kar2p_complex: PAS chr2-2 0087 cycle accumulation sec acc kar2p complex | 50 ATP + 50 H2O + PAS_chr2-2_0087_misf2 → 50 ADP + 50 Phosphate + 50 H+ + PAS_chr2-2_0087_misfolding_acc | endoplasmic reticulum | - | - | -
PAS_chr2-2_0087_ERAD7C_sec_Dsk2p_Rad23p_Uba1p_complex: PAS chr2-2 0087 ERAD sec Dsk2p Rad23p Uba1p complex | PAS_chr2-2_0087_misf_G6 → PAS_chr2-2_0087_misfolding | cytoplasm | - | - | -
PAS_chr2-2_0087_degradation_misfolding_c | PAS_chr2-2_0087_misfolding → PAS_chr2-2_0087_subunit | cytoplasm | - | - | -
r_PAS_chr2-2_0087_subunit_degradation | 235 H2O + 235 ATP + PAS_chr2-2_0087_subunit → 235 H+ + 235 Phosphate + 6 L-Glutamine + 12 L-Glutamate + 235 ADP + 5 L-Methionine + 9 L-Serine + 12 L-Alanine + 11 L-Aspartate + 12 Glycine + 13 L-Asparagine + 10 L-Arginine + 4 L-Tryptophan + 8 L-Phenylalanine + 10 L-Lysine + 5 L-Tyrosine + 9 L-Threonine + L-Cysteine + 24 L-Leucine + 4 L-Histidine + 13 L-Valine + 4 L-Proline + 10 L-Isoleucine | cytoplasm | - | - | -
PAS_chr2-2_0087_COPII_normal_ERGL1A_sec_Sec12p_Sar1p_Sec23p_Sec24p_Erv29p_Bet1p_Bos1p_complex: PAS_chr2-2_0087_s_COPII_normal_ERGL1A_sec_Sec12p_Sar1p_Sec23p_Sec24p_Erv29p_Bet1p_Bos1p_complex Pre budding complex forming for soluble proteins | H2O + GTP + PAS_chr2-2_0087 → Phosphate + H+ + GDP + PAS_chr2-2_0087_COP_coated | endoplasmic reticulum | - | - | -
PAS_chr2-2_0087_COPII_normal_ERGL1A_sec_Sec12p_Sar1p_Shl23p_Lst1p_Erv29p_Bet1p_Bos1p_complex: PAS_chr2-2_0087_s_COPII_normal_ERGL1A_sec_Sec12p_Sar1p_Shl23p_Lst1p_Erv29p_Bet1p_Bos1p_complex Pre budding complex forming for soluble proteins | H2O + GTP + PAS_chr2-2_0087 → Phosphate + H+ + GDP + PAS_chr2-2_0087_COP_coated | endoplasmic reticulum | - | - | -
PAS_chr2-2_0087_Mature: PAS_chr2-2_0087 Mature | PAS_chr2-2_0087 → PAS_chr2-2_0087_mature | Golgi | - | - | -
PAS_chr2-2_0087_transportFromGolgiToOthercompartment: PAS chr2-2 0087 mature transportFromGolgiToOthercompartment | PAS_chr2-2_0087_mature → PAS_chr2-2_0087_folding | Golgi | - | - | -